I48 (AGStecher/OMM12-Resource): 11-oxyandrogens biosynthesis
Organism: Bacteroides caecimuris
4 reactions and 1 gene.

- H+ + NADPH + Progesterone → NADP + 5alpha-Pregnane-3,20-dione in the cytosol. 5alpha-pregnane-3,20-dione:NADP+ 5-oxidoreductase (EC 1.3.1.22, 1.3.1.4, 1.3.1.30), encoded by QQR16644_1.
- H+ + NADPH + Cholestenone → NADP + 5alpha-Cholestan-3-one in the cytosol. 5alpha-cholestan-3-one:NADP+ delta4-oxidoreductase (EC 1.3.1.22, 1.3.1.4, 1.3.1.30), encoded by QQR16644_1.
- H+ + NADPH + Cortisone → NADP + 4,5alpha-Dihydrocortisone in the cytosol. 4,5alpha-dihydrocortisone:NADP+ delta4-oxidoreductase (EC 1.3.1.22, 1.3.1.4, 1.3.1.30), encoded by QQR16644_1.
- H+ + NADPH + DOC → NADP + Allopregnane-21-ol-3,20-dione in the cytosol. 5alpha-Dihydrodeoxycorticosterone:NADP+ 5-oxidoreductase (EC 1.3.1.22, 1.3.1.4, 1.3.1.30), encoded by QQR16644_1.